SRR22360822_bin.23 (ParkinsonLab/Chicken_microbiome): L-tryptophan degradation IV (via indole-3-lactate)
Organism: an organism or community that the file does not name
9 reactions and 2 genes.

1. L-Tryptophan:2-oxoglutarate aminotransferase (rxn00483_c0), EC 2.6.1.1, 2.6.1.57, 2.6.1.27
   2-Oxoglutarate + L-Tryptophan <=> L-Glutamate + Indolepyruvate  (cytosol)
   Genes: k141_61894_5162_6283

2. 5-Hydroxy-L-tryptophan:2-oxoglutarate aminotransferase (rxn01947_c0), EC 2.6.1.1, 2.6.1.57, 2.6.1.27
   2-Oxoglutarate + 5-Hydroxy-L-tryptophan <=> L-Glutamate + 5-Hydroxyindolepyruvate  (cytosol)
   Genes: k141_61894_5162_6283

3. Indolelactate:NAD+ oxidoreductase (rxn01447_c0), EC 1.1.1.110, 1.1.1.222
   NAD + Indolelactate <=> H+ + Indolepyruvate + NADH  (cytosol)
   Genes: k141_51524_17061_18038

4. Phenyllactate:NAD+ oxidoreductase (rxn00997_c0), EC 1.1.1.110, 1.1.1.222
   NAD + PLCT <=> H+ + Phenylpyruvate + NADH  (cytosol)
   Genes: k141_51524_17061_18038

5. Phenyllactate:NADP+ oxidoreductase (rxn00998_c0), EC 1.1.1.110, 1.1.1.222
   NADP + PLCT <=> H+ + NADPH + Phenylpyruvate  (cytosol)
   Genes: k141_51524_17061_18038

6. 4-hydroxyphenyllactate:NAD+ oxidoreductase (rxn02392_c0), EC 1.1.1.110, 1.1.1.222
   NAD + HPL <=> H+ + NADH + p-hydroxyphenylpyruvate  (cytosol)
   Genes: k141_51524_17061_18038

7. (R)-3-(4-hydroxyphenyl)lactate:NAD+ 2-oxidoreductase (rxn02393_c0), EC 1.1.1.110, 1.1.1.222
   NAD + (R)-3-(4-Hydroxyphenyl)lactate <=> H+ + NADH + p-hydroxyphenylpyruvate  (cytosol)
   Genes: k141_51524_17061_18038

8. 4-Hydroxyphenyllactate:NADP+ oxidoreductase (rxn02394_c0), EC 1.1.1.110, 1.1.1.222
   NADP + HPL <=> H+ + NADPH + p-hydroxyphenylpyruvate  (cytosol)
   Genes: k141_51524_17061_18038

9. (R)-3-(4-hydroxyphenyl)lactate:NADP+ 2-oxidoreductase (rxn02395_c0), EC 1.1.1.110, 1.1.1.222
   NADP + (R)-3-(4-Hydroxyphenyl)lactate <=> H+ + NADPH + p-hydroxyphenylpyruvate  (cytosol)
   Genes: k141_51524_17061_18038

Genes: k141_61894_5162_6283, k141_51524_17061_18038